MIT1002_union_SEED_model (C-CoMP-STC/GEM-mit1002): Glycosphingolipid biosynthesis - ganglio series
Organism: Alteromonas macleodii
3 reactions and 5 genes.
The model file names no subsystems; reactions are grouped by the subsystem or pathway that their identifiers have in BiGG, VMH, KEGG or MetaCyc, so a group may be only a fragment of its pathway.

1. D Galactosyl N acetyl D galactosaminyl N acetylneuraminyl D galactosyl D glucosylceramide galactohydrolase, EC 3.2.1.23
   H2O + GM1 ⇌ Galactose + GM2  (cytosol_0)
   Genes: MIT1002_00232

2. N Acetyl D galactosaminyl N acetylneuraminyl D galactosyl D glucosylceramide N acetylhexosaminohydrolase, EC 3.2.1.52
   H2O + GM2 ⇌ N-Acetyl-D-chondrosamine + GM3  (cytosol_0)
   Genes: MIT1002_03840 or MIT1002_00540 or MIT1002_01643

3. CMP N acetylneuraminate alpha N acetylneuraminyl 2 3 beta D galactoside alpha 2 8 N acetylneuraminyltransferase, EC 2.4.99.8
   CMP-N-acetylneuraminate + GM3 ⇌ CMP + H+ + GD3  (cytosol_0)
   Genes: MIT1002_02692

Genes: MIT1002_03840, MIT1002_00540, MIT1002_01643, MIT1002_02692, MIT1002_00232